One subsystem of AGORA2 Acinetobacter baumannii ABNIH11, a genome-scale metabolic model of Acinetobacter baumannii ABNIH11, version 2.01: 8 reactions and 9 genes.

reaction | equation | compartment | EC | gene rule | PMID
acetyl-CoA C-acyltransferase (butanoyl-CoA) (r) | Acetyl-CoA + Butanoyl-CoA <-> 3-Oxohexanoyl-CoA + CoA | cytosol | 2.3.1.16 | (ABNIH11_RS27200 or ABNIH11_RS28510 or ABNIH11_RS20725 or ABNIH11_RS24140) or (ABNIH11_RS24140 or ABNIH11_RS20725 or ABNIH11_RS27200 or ABNIH11_RS35030 or ABNIH11_RS28510 or ABNIH11_RS38765) | -
acetyl-CoA C-acyltransferase (hexanoyl-CoA) (r) | Acetyl-CoA + Hexanoyl-CoA (n-C6:0CoA) <-> 3-Oxooctanoyl-CoA + CoA | cytosol | 2.3.1.16 | ABNIH11_RS27200 or ABNIH11_RS28510 or ABNIH11_RS20725 or ABNIH11_RS24140 | -
acetyl-CoA C-acyltransferase (octanoyl-CoA) (r) | Acetyl-CoA + Octanoyl-CoA (n-C8:0CoA) <-> 3-Oxodecanoyl-CoA + CoA | cytosol | 2.3.1.16 | ABNIH11_RS20725 or ABNIH11_RS24140 or ABNIH11_RS27200 or ABNIH11_RS28510 | -
acetyl-CoA C-acyltransferase (decanoyl-CoA) (r) | Acetyl-CoA + Decanoyl-CoA (n-C10:0CoA) <-> 3-Oxododecanoyl-CoA + CoA | cytosol | 2.3.1.16 | ABNIH11_RS28510 or ABNIH11_RS27200 or ABNIH11_RS24140 or ABNIH11_RS20725 | -
acetyl-CoA C-acyltransferase (dodecanoyl-CoA) (r) | Acetyl-CoA + Dodecanoyl-CoA (n-C12:0CoA) <-> 3-Oxotetradecanoyl-CoA + CoA | cytosol | 2.3.1.16 | ABNIH11_RS28510 or ABNIH11_RS27200 or ABNIH11_RS24140 or ABNIH11_RS20725 | -
acetyl-CoA C-acyltransferase (tetradecanoyl-CoA) (r) | Acetyl-CoA + Tetradecanoyl-CoA (n-C14:0CoA) <-> 3-oxopalmitoyl-CoA(4-) + CoA | cytosol | 2.3.1.16 | ABNIH11_RS27200 or ABNIH11_RS28510 or ABNIH11_RS20725 or ABNIH11_RS24140 | -
Acetyl Coenzyme A Acp Transacylase | acyl carrier protein + Acetyl-CoA <-> Acetyl-ACP + CoA | cytosol | 2.3.1.38 | unknown gene and ABNIH11_RS28290 | -
Malonyl Coenzyme A-Acp Transacylase | acyl carrier protein + Malonyl-CoA <-> CoA + Malonyl-[acyl-carrier protein] | cytosol | 2.3.1.85 | ABNIH11_RS30575 or ABNIH11_RS34540 | -

Subsystem: Fatty acid oxidation